Pathway: Microbial metabolism in diverse environments - Porifericola rhodea (part 1 of 2)
KEGG pathway prho01120
Organism: Porifericola rhodea (Prokaryotes > Bacteria > Bacteroidota > Porifericola)
Genes are placed on KEGG's reference pathway by orthology. The organism may not use every step.
Class: Pathway map

Pentose phosphate pathway (Pentose phosphate cycle) (module M00004, complete in this genome):
1) beta-D-Glucose 6-phosphate <=> D-Glucono-1,5-lactone 6-phosphate. beta-D-Glucose 6-phosphate + NADP+ <=> D-Glucono-1,5-lactone 6-phosphate + NADPH + H+ (R02736, EC 1.1.1.363, 1.1.1.49). Catalysed by glucose-6-phosphate 1-dehydrogenase: zwf (PZB74_19985). Alternatively: beta-D-Glucose 6-phosphate + NAD+ <=> D-Glucono-1,5-lactone 6-phosphate + NADH + H+ (R10907, EC 1.1.1.363). Catalysed by glucose-6-phosphate 1-dehydrogenase: zwf.
2) D-Glucono-1,5-lactone 6-phosphate <=> 6-Phospho-D-gluconate. D-Glucono-1,5-lactone 6-phosphate + H2O <=> 6-Phospho-D-gluconate (R02035, EC 3.1.1.31). Catalysed by 6-phosphogluconolactonase: PZB74_22035.
3) 6-Phospho-D-gluconate <=> D-Ribulose 5-phosphate. 6-Phospho-D-gluconate + NADP+ <=> D-Ribulose 5-phosphate + CO2 + NADPH + H+ (R01528, EC 1.1.1.44). Catalysed by 6-phosphogluconate dehydrogenase: gndA (PZB74_19990). Alternatively: 6-Phospho-D-gluconate + NAD+ <=> D-Ribulose 5-phosphate + CO2 + NADH + H+ (R10221, EC 1.1.1.343). Catalysed by 6-phosphogluconate dehydrogenase: gndA.
4) D-Ribulose 5-phosphate <=> D-Xylulose 5-phosphate (R01529, EC 5.1.3.1). Catalysed by ribulose-phosphate 3-epimerase: PZB74_00445, rpe (PZB74_21985).
5) From the product of step 3: D-Ribulose 5-phosphate <=> D-Ribose 5-phosphate. D-Ribose 5-phosphate <=> D-Ribulose 5-phosphate (R01056, EC 5.3.1.6). Catalysed by ribose 5-phosphate isomerase B: rpiB (PZB74_08230), PZB74_19995.
6) D-Ribose 5-phosphate + D-Xylulose 5-phosphate <=> Sedoheptulose 7-phosphate + D-Glyceraldehyde 3-phosphate. Sedoheptulose 7-phosphate + D-Glyceraldehyde 3-phosphate <=> D-Ribose 5-phosphate + D-Xylulose 5-phosphate (R01641, EC 2.2.1.1). Catalysed by transketolase: tkt (PZB74_19175).
7) Sedoheptulose 7-phosphate + D-Glyceraldehyde 3-phosphate <=> D-Erythrose 4-phosphate + D-Fructose 6-phosphate (R08575, EC 2.2.1.2). Catalysed by transaldolase: fsa (PZB74_16715).
8) D-Erythrose 4-phosphate + D-Xylulose 5-phosphate <=> D-Fructose 6-phosphate + D-Glyceraldehyde 3-phosphate. D-Fructose 6-phosphate + D-Glyceraldehyde 3-phosphate <=> D-Erythrose 4-phosphate + D-Xylulose 5-phosphate (R01067, EC 2.2.1.1). Catalysed by transketolase: tkt.
9) D-Fructose 6-phosphate <=> alpha-D-Glucose 6-phosphate. alpha-D-Glucose 6-phosphate <=> D-Fructose 6-phosphate (R13199, EC 5.3.1.9). Catalysed by glucose-6-phosphate isomerase: pgi (PZB74_08670).
10) alpha-D-Glucose 6-phosphate <=> beta-D-Glucose 6-phosphate (R02739, EC 5.3.1.9). Catalysed by glucose-6-phosphate isomerase: pgi.

Assimilatory nitrate reduction, nitrate => ammonia (module M00531, complete in this genome):
1) Nitrate <=> Nitrite. Nitrite + Acceptor + H2O <=> Nitrate + Reduced acceptor (R00798, EC 1.7.99.-). Catalysed by assimilatory nitrate reductase catalytic subunit: PZB74_03400.
2) Nitrite <=> Ammonia. Ammonia + 2 H2O + 6 Oxidized ferredoxin <=> Nitrite + 6 Reduced ferredoxin + 6 H+ (R00790, EC 1.7.7.1). Catalysed by ferredoxin-nitrite reductase: PZB74_15860. Alternatively: Ammonia + 3 NAD+ + 2 H2O <=> Nitrite + 3 NADH + 3 H+ (R00787, EC 1.7.1.15). Catalysed by nitrite reductase (NADH) large subunit: nirB (PZB74_03365); nitrite reductase (NADH) small subunit: nirD (PZB74_03370).

Phosphate acetyltransferase-acetate kinase pathway, acetyl-CoA => acetate (module M00579, complete in this genome):
1) Acetyl-CoA <=> Acetyl phosphate. Acetyl-CoA + Orthophosphate <=> CoA + Acetyl phosphate (R00230, EC 2.3.1.8). Catalysed by phosphate acetyltransferase: pta (PZB74_19625).
2) Acetyl phosphate <=> Acetate. ATP + Acetate <=> ADP + Acetyl phosphate (R00315, EC 2.7.2.1). Catalysed by acetate kinase: PZB74_19565.

CAM (Crassulacean acid metabolism), dark (module M00168, complete in this genome):
1) Phosphoenolpyruvate + CO2 <=> Oxaloacetate. Orthophosphate + Oxaloacetate <=> H2O + Phosphoenolpyruvate + CO2 (R00345, EC 4.1.1.31). Catalysed by phosphoenolpyruvate carboxylase: PZB74_06385.
2) Oxaloacetate <=> (S)-Malate. (S)-Malate + NAD+ <=> Oxaloacetate + NADH + H+ (R00342, EC 1.1.1.37). Catalysed by malate dehydrogenase: mdh (PZB74_01185).

Reductive citrate cycle (Arnon-Buchanan cycle) (module M00173, partly present):
1) Acetyl-CoA <=> Pyruvate. 2 Reduced ferredoxin + Acetyl-CoA + CO2 + 2 H+ <=> 2 Oxidized ferredoxin + Pyruvate + CoA (R01196, EC 1.2.7.11). Catalysed by 2-oxoglutarate/2-oxoacid ferredoxin oxidoreductase subunit alpha: PZB74_08095; 2-oxoglutarate/2-oxoacid ferredoxin oxidoreductase subunit beta: PZB74_08090.
2) Pyruvate <=> Phosphoenolpyruvate. Reaction R00199 or R00206. No gene is listed for this step.
3) Phosphoenolpyruvate <=> Oxaloacetate. Reaction R00345 (PZB74_06385), as in step 1 of module M00168.
Alternative to steps 2-3: Pyruvate <=> Oxaloacetate. ATP + Pyruvate + HCO3- <=> ADP + Orthophosphate + Oxaloacetate (R00344, EC 6.4.1.1). Catalysed by pyruvate carboxylase: PZB74_14990.
4) Oxaloacetate <=> (S)-Malate. Reaction R00342 (mdh), as in step 2 of module M00168.
5) (S)-Malate <=> Fumarate. (S)-Malate <=> Fumarate + H2O (R01082, EC 4.2.1.2). Catalysed by fumarate hydratase, class II: fumC (PZB74_08835).
6) Fumarate <=> Succinate. Quinone + Succinate <=> Hydroquinone + Fumarate (R02164, EC 1.3.5.1). Catalysed by succinate dehydrogenase flavoprotein subunit: PZB74_19500; succinate dehydrogenase iron-sulfur subunit: PZB74_19495; succinate dehydrogenase cytochrome b subunit: PZB74_19505.
7) Succinate <=> Succinyl-CoA. ATP + Succinate + CoA <=> ADP + Orthophosphate + Succinyl-CoA (R00405, EC 6.2.1.5). Catalysed by succinyl-CoA synthetase alpha subunit: sucD (PZB74_06335); succinyl-CoA synthetase beta subunit: sucC (PZB74_15920).
8) Succinyl-CoA <=> 2-Oxoglutarate. 2 Reduced ferredoxin + Succinyl-CoA + CO2 + 2 H+ <=> 2 Oxidized ferredoxin + 2-Oxoglutarate + CoA (R01197, EC 1.2.7.11, 1.2.7.3). Catalysed by 2-oxoglutarate/2-oxoacid ferredoxin oxidoreductase subunit alpha: PZB74_08095; 2-oxoglutarate/2-oxoacid ferredoxin oxidoreductase subunit beta: PZB74_08090.
9) 2-Oxoglutarate <=> Isocitrate. Isocitrate + NADP+ <=> 2-Oxoglutarate + CO2 + NADPH + H+ (R00267, EC 1.1.1.42). Catalysed by isocitrate dehydrogenase: PZB74_02840, icd (PZB74_10370).
10) Isocitrate <=> cis-Aconitate. Isocitrate <=> cis-Aconitate + H2O (R01900, EC 4.2.1.3). Catalysed by aconitate hydratase: PZB74_05270, PZB74_19770.
11) cis-Aconitate <=> Citrate. Citrate <=> cis-Aconitate + H2O (R01325, EC 4.2.1.3). Catalysed by aconitate hydratase: PZB74_05270, PZB74_19770.
12) Citrate <=> (3S)-Citryl-CoA. Reaction R01322. No gene is listed for this step.
13) (3S)-Citryl-CoA <=> Oxaloacetate + Acetyl-CoA. Reaction R00354. No gene is listed for this step.

Reductive pentose phosphate cycle (Calvin cycle) (module M00165, partly present):
1) CO2 + D-Ribulose 1,5-bisphosphate <=> 3-Phospho-D-glycerate. Reaction R00024. No gene is listed for this step.
2) 3-Phospho-D-glycerate <=> 3-Phospho-D-glyceroyl phosphate. ATP + 3-Phospho-D-glycerate <=> ADP + 3-Phospho-D-glyceroyl phosphate (R01512, EC 2.7.2.3). Catalysed by phosphoglycerate kinase: PZB74_10855.
3) 3-Phospho-D-glyceroyl phosphate <=> D-Glyceraldehyde 3-phosphate. D-Glyceraldehyde 3-phosphate + Orthophosphate + NAD+ <=> 3-Phospho-D-glyceroyl phosphate + NADH + H+ (R01061, EC 1.2.1.12). Catalysed by glyceraldehyde 3-phosphate dehydrogenase (phosphorylating): gap (PZB74_09550).
4) D-Glyceraldehyde 3-phosphate <=> Glycerone phosphate (R01015, EC 5.3.1.1). Catalysed by triosephosphate isomerase (TIM): tpiA (PZB74_07375).
5) D-Glyceraldehyde 3-phosphate + Glycerone phosphate <=> D-Fructose 1,6-bisphosphate. D-Fructose 1,6-bisphosphate <=> Glycerone phosphate + D-Glyceraldehyde 3-phosphate (R01068, EC 4.1.2.13). Catalysed by fructose-bisphosphate aldolase, class II: fbaA (PZB74_05365); fructose-bisphosphate aldolase, class I: PZB74_06915.
6) D-Fructose 1,6-bisphosphate <=> D-Fructose 6-phosphate. D-Fructose 1,6-bisphosphate + H2O <=> D-Fructose 6-phosphate + Orthophosphate (R00762, EC 3.1.3.11). Catalysed by fructose-1,6-bisphosphatase I: fbp (PZB74_13525); fructose-1,6-bisphosphatase III: PZB74_15645.
7) D-Fructose 6-phosphate + D-Glyceraldehyde 3-phosphate <=> D-Erythrose 4-phosphate + D-Xylulose 5-phosphate. Reaction R01067 (tkt), as in step 8 of module M00004.
8) D-Erythrose 4-phosphate + Glycerone phosphate <=> Sedoheptulose 1,7-bisphosphate. Sedoheptulose 1,7-bisphosphate <=> Glycerone phosphate + D-Erythrose 4-phosphate (R01829, EC 4.1.2.13). Catalysed by fructose-bisphosphate aldolase, class II: fbaA; fructose-bisphosphate aldolase, class I: PZB74_06915.
9) From the product of step 7: D-Erythrose 4-phosphate + D-Fructose 6-phosphate <=> Sedoheptulose 7-phosphate + D-Glyceraldehyde 3-phosphate. Reaction R08575 (fsa), as in step 7 of module M00004.
10) From the product of step 8: Sedoheptulose 1,7-bisphosphate <=> Sedoheptulose 7-phosphate. Reaction R01845. No gene is listed for this step.
11) Sedoheptulose 7-phosphate + D-Glyceraldehyde 3-phosphate <=> D-Ribose 5-phosphate + D-Xylulose 5-phosphate. Reaction R01641 (tkt), as in step 6 of module M00004.
12) D-Ribose 5-phosphate <=> D-Ribulose 5-phosphate. Reaction R01056 (rpiB, PZB74_19995), as in step 5 of module M00004.
13) From the product of step 11: D-Xylulose 5-phosphate <=> D-Ribulose 5-phosphate. Reaction R01529 (PZB74_00445, rpe), as in step 4 of module M00004.
14) D-Ribulose 5-phosphate <=> D-Ribulose 1,5-bisphosphate. Reaction R01523. No gene is listed for this step.

Galacturonate degradation, bacteria, galacturonate => pyruvate + glyceraldehyde-3P (module M00631, partly present):
1) D-Galacturonate <=> D-Tagaturonate (R01983, EC 5.3.1.12). Catalysed by glucuronate isomerase: uxaC (PZB74_17470).
2) D-Tagaturonate <=> D-Altronate. D-Altronate + NAD+ <=> D-Tagaturonate + NADH + H+ (R02555, EC 1.1.1.58). Catalysed by tagaturonate reductase: PZB74_06835.
3) D-Altronate <=> 2-Dehydro-3-deoxy-D-gluconate. Reaction R01540. No gene is listed for this step.
4) 2-Dehydro-3-deoxy-D-gluconate <=> 2-Dehydro-3-deoxy-6-phospho-D-gluconate. ATP + 2-Dehydro-3-deoxy-D-gluconate <=> ADP + 2-Dehydro-3-deoxy-6-phospho-D-gluconate (R01541, EC 2.7.1.45). Catalysed by 2-dehydro-3-deoxygluconokinase: PZB74_15635, PZB74_17465.
5) 2-Dehydro-3-deoxy-6-phospho-D-gluconate <=> Pyruvate + D-Glyceraldehyde 3-phosphate. 2-Dehydro-3-deoxy-6-phospho-D-gluconate <=> D-Glyceraldehyde 3-phosphate + Pyruvate (R05605, EC 4.1.2.14). Catalysed by 2-dehydro-3-deoxyphosphogluconate aldolase / (4S)-4-hydroxy-2-oxoglutarate aldolase: PZB74_17460, PZB74_19575.

Coenzyme M biosynthesis (module M00358, partly present):
1) Phosphoenolpyruvate <=> (2R)-O-Phospho-3-sulfolactate. (2R)-O-Phospho-3-sulfolactate <=> Sulfite + Phosphoenolpyruvate (R07476, EC 4.4.1.19). Catalysed by phosphosulfolactate synthase: PZB74_09830.
2) (2R)-O-Phospho-3-sulfolactate <=> (2R)-3-Sulfolactate. (2R)-O-Phospho-3-sulfolactate + H2O <=> (2R)-3-Sulfolactate + Orthophosphate (R05789, EC 3.1.3.71). Catalysed by 2-phosphosulfolactate phosphatase: PZB74_08270.
3) (2R)-3-Sulfolactate <=> 3-Sulfopyruvate. (2R)-3-Sulfolactate + NAD+ <=> 3-Sulfopyruvate + NADH + H+ (R07136, EC 1.1.1.337, 1.1.1.37). Catalysed by malate dehydrogenase: mdh; L-2-hydroxycarboxylate dehydrogenase (NAD+): PZB74_01255.
4) 3-Sulfopyruvate <=> Sulfoacetaldehyde. Reaction R05774. No gene is listed for this step.
5) Sulfoacetaldehyde <=> Coenzyme M. Reaction R09153. No gene is listed for this step.

Assimilatory sulfate reduction, sulfate => H2S (module M00176, partly present):
1) Sulfate <=> Adenylyl sulfate. ATP + Sulfate <=> Diphosphate + Adenylyl sulfate (R00529, EC 2.7.7.4). Catalysed by sulfate adenylyltransferase subunit 1: cysN (PZB74_07245); sulfate adenylyltransferase subunit 2: cysD (PZB74_07240).
2) Adenylyl sulfate <=> 3'-Phosphoadenylyl sulfate. ATP + Adenylyl sulfate <=> ADP + 3'-Phosphoadenylyl sulfate (R00509, EC 2.7.1.25). Catalysed by adenylylsulfate kinase: cysC (PZB74_07235).
3) 3'-Phosphoadenylyl sulfate <=> Sulfite. Thioredoxin + 3'-Phosphoadenylyl sulfate <=> Thioredoxin disulfide + Sulfite + Adenosine 3',5'-bisphosphate (R02021, EC 1.8.4.8). Catalysed by phosphoadenosine phosphosulfate reductase: PZB74_00355, PZB74_15870.
4) Sulfite <=> Hydrogen sulfide. Reaction R00858 or R00859. No gene is listed for this step.

Further reactions:
Acetyl-CoA <=> Malonyl-CoA. ATP + Acetyl-CoA + HCO3- <=> ADP + Orthophosphate + Malonyl-CoA (R00742, EC 6.4.1.2). Catalysed by acetyl-CoA carboxylase, biotin carboxylase subunit: accC (PZB74_03575), accC (PZB74_06190); acetyl-CoA carboxylase carboxyl transferase subunit alpha: PZB74_20535; acetyl-CoA carboxylase carboxyl transferase subunit beta: accD (PZB74_02930); acetyl-CoA carboxylase biotin carboxyl carrier protein: accB (PZB74_06195); acetyl-CoA/propionyl-CoA/long-chain acyl-CoA carboxylase, biotin carboxylase, biotin carboxyl carrier protein: PZB74_16375.
Propenoyl-CoA <=> Propanoyl-CoA. Propanoyl-CoA + NADP+ <=> Propenoyl-CoA + NADPH + H+ (R00919, EC 1.3.1.-). Catalysed by acrylyl-CoA reductase (NADPH): PZB74_15195.
Propanoyl-CoA <=> (S)-Methylmalonyl-CoA. ATP + Propanoyl-CoA + HCO3- <=> ADP + Orthophosphate + (S)-Methylmalonyl-CoA (R01859, EC 6.4.1.3). Catalysed by propionyl-CoA carboxylase beta subunit: PZB74_01245; acetyl-CoA/propionyl-CoA/long-chain acyl-CoA carboxylase, biotin carboxylase, biotin carboxyl carrier protein: PZB74_16375.
(S)-Methylmalonyl-CoA <=> (R)-Methylmalonyl-CoA. (R)-Methylmalonyl-CoA <=> (S)-Methylmalonyl-CoA (R02765, EC 5.1.99.1). Catalysed by methylmalonyl-CoA/ethylmalonyl-CoA epimerase: mce (PZB74_13260).
(R)-Methylmalonyl-CoA <=> Succinyl-CoA (R00833, EC 5.4.99.2). Catalysed by methylmalonyl-CoA mutase: scpA (PZB74_19775), PZB74_19780.
(S)-3-Hydroxybutanoyl-CoA <=> Acetoacetyl-CoA. (S)-3-Hydroxybutanoyl-CoA + NAD+ <=> Acetoacetyl-CoA + NADH + H+ (R01975, EC 1.1.1.35). Catalysed by 3-hydroxyacyl-CoA dehydrogenase: PZB74_06140.
Acetoacetyl-CoA <=> Acetyl-CoA. 2 Acetyl-CoA <=> CoA + Acetoacetyl-CoA (R00238, EC 2.3.1.16, 2.3.1.9). Catalysed by acetyl-CoA C-acetyltransferase: PZB74_04055; acetyl-CoA acyltransferase: PZB74_07440.
(2S)-Ethylmalonyl-CoA <=> (2R)-Ethylmalonyl-CoA (R09979, EC 5.1.99.1). Catalysed by methylmalonyl-CoA/ethylmalonyl-CoA epimerase: mce.
Oxaloacetate + Acetyl-CoA <=> Citrate. Citrate + CoA <=> Acetyl-CoA + H2O + Oxaloacetate (R00351, EC 2.3.3.1). Catalysed by citrate synthase: PZB74_21780.
Isocitrate <=> Oxalosuccinate. Isocitrate + NADP+ <=> Oxalosuccinate + NADPH + H+ (R01899, EC 1.1.1.42). Catalysed by isocitrate dehydrogenase: PZB74_02840, icd.
Oxalosuccinate <=> 2-Oxoglutarate. Oxalosuccinate <=> 2-Oxoglutarate + CO2 (R00268, EC 1.1.1.42). Catalysed by isocitrate dehydrogenase: PZB74_02840, icd.
2-Oxoglutarate <=> L-Glutamate. L-Glutamate + NADP+ + H2O <=> 2-Oxoglutarate + Ammonia + NADPH + H+ (R00248, EC 1.4.1.13, 1.4.1.3). Catalysed by glutamate dehydrogenase (NAD(P)+): PZB74_05455, PZB74_13305; glutamate synthase (NADPH) large chain: gltB (PZB74_05050); glutamate synthase (NADPH) small chain: PZB74_05045.
5-Oxopentanoate <=> Glutarate. 5-Oxopentanoate + NAD+ + H2O <=> Glutarate + NADH + H+ (R02401, EC 1.2.1.20). Catalysed by succinate-semialdehyde dehydrogenase / glutarate-semialdehyde dehydrogenase: PZB74_11860.
(S)-2-Hydroxyglutarate <=> 2-Oxoglutarate. (S)-2-Hydroxyglutarate + Quinone <=> 2-Oxoglutarate + Hydroquinone (R12217, EC 1.1.5.13). Catalysed by (S)-2-hydroxyglutarate dehydrogenase: lhgO (PZB74_16285).
L-2-Aminoadipate 6-semialdehyde <=> L-2-Aminoadipate (R13037). Catalysed by L-aminoadipate-semialdehyde dehydrogenase: PZB74_06645.
Glycine <=> L-Serine. 5,10-Methylenetetrahydrofolate + Glycine + H2O <=> Tetrahydrofolate + L-Serine (R00945, EC 2.1.2.1). Catalysed by glycine hydroxymethyltransferase: PZB74_08220.
Hydroxypyruvate <=> D-Glycerate. D-Glycerate + NAD+ <=> Hydroxypyruvate + NADH + H+ (R01388, EC 1.1.1.81). Catalysed by glyoxylate/hydroxypyruvate reductase: PZB74_18520.
D-Glycerate <=> 2-Phospho-D-glycerate. D-Glycerate + ATP <=> 2-Phospho-D-glycerate + ADP (R08572, EC 2.7.1.165). Catalysed by glycerate 2-kinase: PZB74_14725.
2-Phospho-D-glycerate <=> Phosphoenolpyruvate. 2-Phospho-D-glycerate <=> Phosphoenolpyruvate + H2O (R00658, EC 4.2.1.11). Catalysed by enolase 1/2/3: eno (PZB74_01270).
Phenylacetyl-CoA <=> 2-(1,2-Epoxy-1,2-dihydrophenyl)acetyl-CoA. Phenylacetyl-CoA + Oxygen + NADPH + H+ <=> 2-(1,2-Epoxy-1,2-dihydrophenyl)acetyl-CoA + H2O + NADP+ (R09838, EC 1.14.13.149). Catalysed by ring-1,2-phenylacetyl-CoA epoxidase subunit PaaE: PZB74_02705.
2-(1,2-Epoxy-1,2-dihydrophenyl)acetyl-CoA <=> 2-Oxepin-2(3H)-ylideneacetyl-CoA (R09837, EC 5.3.3.18). Catalysed by 2-(1,2-epoxy-1,2-dihydrophenyl)acetyl-CoA isomerase: PZB74_01835.
3-Oxo-5,6-dehydrosuberyl-CoA <=> 5-Carboxy-2-pentenoyl-CoA. 3-Oxo-5,6-dehydrosuberyl-CoA + CoA <=> 5-Carboxy-2-pentenoyl-CoA + Acetyl-CoA (R09839, EC 2.3.1.223). Catalysed by 2-(1,2-epoxy-1,2-dihydrophenyl)acetyl-CoA isomerase: PZB74_01835.
(3S)-3-Hydroxyadipyl-CoA <=> 3-Oxoadipyl-CoA. (3S)-3-Hydroxyadipyl-CoA + NAD+ <=> 3-Oxoadipyl-CoA + NADH + H+ (R06941, EC 1.1.1.157). Catalysed by 3-hydroxybutyryl-CoA dehydrogenase: PZB74_17815.
3-Oxoadipyl-CoA <=> Succinyl-CoA. Succinyl-CoA + Acetyl-CoA <=> CoA + 3-Oxoadipyl-CoA (R00829, EC 2.3.1.16). Catalysed by acetyl-CoA acyltransferase: PZB74_07440.
Acetate <=> Acetyl-CoA. ATP + Acetate + CoA <=> AMP + Diphosphate + Acetyl-CoA (R00235, EC 6.2.1.1). Catalysed by acetyl-CoA synthetase: PZB74_16520, acs (PZB74_21680).
10-Formyltetrahydrofolate <=> 5,10-Methenyltetrahydrofolate. 5,10-Methenyltetrahydrofolate + H2O <=> 10-Formyltetrahydrofolate + H+ (R01655, EC 3.5.4.9). Catalysed by methylenetetrahydrofolate dehydrogenase (NADP+) / methenyltetrahydrofolate cyclohydrolase: PZB74_15075.
5,10-Methenyltetrahydrofolate <=> 5,10-Methylenetetrahydrofolate. 5,10-Methylenetetrahydrofolate + NADP+ <=> 5,10-Methenyltetrahydrofolate + NADPH (R01220, EC 1.5.1.5). Catalysed by methylenetetrahydrofolate dehydrogenase (NADP+) / methenyltetrahydrofolate cyclohydrolase: PZB74_15075.
5,10-Methylenetetrahydrofolate <=> 5-Methyltetrahydrofolate. 5-Methyltetrahydrofolate + NAD+ <=> 5,10-Methylenetetrahydrofolate + NADH + H+ (R07168, EC 1.5.1.54). Catalysed by methylenetetrahydrofolate reductase (NADH): metF (PZB74_10225).
D-Galactonate <=> 2-Dehydro-3-deoxy-D-galactonate. D-Galactonate <=> 2-Dehydro-3-deoxy-D-galactonate + H2O (R03033, EC 4.2.1.6). Catalysed by galactonate dehydratase: PZB74_21065.
L-Aspartate <=> 4-Phospho-L-aspartate. ATP + L-Aspartate <=> ADP + 4-Phospho-L-aspartate (R00480, EC 2.7.2.4). Catalysed by aspartate kinase: PZB74_04610; bifunctional aspartokinase / homoserine dehydrogenase 1: thrA (PZB74_07445).
4-Phospho-L-aspartate <=> L-Aspartate 4-semialdehyde. L-Aspartate 4-semialdehyde + Orthophosphate + NADP+ <=> 4-Phospho-L-aspartate + NADPH + H+ (R02291, EC 1.2.1.11). Catalysed by aspartate-semialdehyde dehydrogenase: PZB74_14960.
L-Xylulose 5-phosphate <=> L-Ribulose 5-phosphate. L-Ribulose 5-phosphate <=> L-Xylulose 5-phosphate (R03244, EC 5.1.3.22). Catalysed by L-ribulose-5-phosphate 3-epimerase: PZB74_16315.
L-Ribulose 5-phosphate <=> D-Xylulose 5-phosphate (R05850, EC 5.1.3.4). Catalysed by L-ribulose-5-phosphate 4-epimerase: araD (PZB74_13235).
D-Fructose 6-phosphate <=> D-Fructose 1,6-bisphosphate. ATP + D-Fructose 6-phosphate <=> ADP + D-Fructose 1,6-bisphosphate (R00756, EC 2.7.1.11). Catalysed by 6-phosphofructokinase 1: pfkA (PZB74_21205); 6-phosphofructokinase 2: PZB74_09415.
Oxaloacetate <=> Phosphoenolpyruvate. ATP + Oxaloacetate <=> ADP + Phosphoenolpyruvate + CO2 (R00341, EC 4.1.1.49). Catalysed by phosphoenolpyruvate carboxykinase (ATP): pckA (PZB74_05665).
(S)-Malate <=> Pyruvate + CO2. (S)-Malate + NADP+ <=> Pyruvate + CO2 + NADPH + H+ (R00216, EC 1.1.1.40). Catalysed by malate dehydrogenase (oxaloacetate-decarboxylating)(NADP+): PZB74_02785.
(Z)-But-2-ene-1,2,3-tricarboxylate <=> (2S,3R)-3-Hydroxybutane-1,2,3-tricarboxylate. (2S,3R)-3-Hydroxybutane-1,2,3-tricarboxylate <=> (Z)-But-2-ene-1,2,3-tricarboxylate + H2O (R04425, EC 4.2.1.99). Catalysed by aconitate hydratase A / 2-methylisocitrate dehydratase: PZB74_19770.
Acetaldehyde <=> Acetate. Acetaldehyde + NAD+ + H2O <=> Acetate + NADH + H+ (R00710, EC 1.2.1.3). Catalysed by aldehyde dehydrogenase (NAD+): PZB74_01085, PZB74_14470.
Glycolate <=> Glyoxylate. Glycolate + NADP+ <=> Glyoxylate + NADPH + H+ (R00465, EC 1.1.1.79). Catalysed by glyoxylate/hydroxypyruvate reductase: PZB74_18520.
Fumarate + Acetoacetate <=> 4-Fumarylacetoacetate. Acetoacetate + Fumarate <=> 4-Fumarylacetoacetate + H2O (R01364, EC 3.7.1.2). Catalysed by fumarylacetoacetase: fahA (PZB74_08170).
Pyruvate <=> Phosphoenolpyruvate. ATP + Pyruvate <=> ADP + Phosphoenolpyruvate (R00200, EC 2.7.1.40). Catalysed by pyruvate kinase: pyk (PZB74_15815).
Pyruvate <=> Acetyl-CoA. Pyruvate + CoA + NAD+ <=> Acetyl-CoA + CO2 + NADH + H+ (R00209, EC 1.2.1.104). Catalysed by pyruvate dehydrogenase E1 component subunit alpha: pdhA (PZB74_04625); pyruvate dehydrogenase E1 component subunit beta: PZB74_22490; pyruvate dehydrogenase E1 component: aceE (PZB74_19065); dihydrolipoyl dehydrogenase: lpdA (PZB74_06010), lpdA (PZB74_07415), lpdA (PZB74_19075); pyruvate dehydrogenase E2 component (dihydrolipoyllysine-residue acetyltransferase): PZB74_16145, PZB74_19070.
Succinate semialdehyde <=> Succinate. Succinate semialdehyde + NAD+ + H2O <=> Succinate + NADH + H+ (R00713, EC 1.2.1.16). Catalysed by succinate-semialdehyde dehydrogenase / glutarate-semialdehyde dehydrogenase: PZB74_11860.
Succinate semialdehyde <=> Succinate. Succinate semialdehyde + NADP+ + H2O <=> Succinate + NADPH + H+ (R00714, EC 1.2.1.16, 1.2.1.79). Catalysed by succinate-semialdehyde dehydrogenase / glutarate-semialdehyde dehydrogenase: PZB74_11860.
